Glycerolipid metabolism in Bacillus cereus (strain AH820) (part 6 of 10)
Subsystem of Path2Models BMID000000140499, a genome-scale metabolic model of Bacillus cereus (strain AH820). It holds 14 reactions and 5727 genes.
The model assigns no subsystems; reactions are grouped by the KEGG pathway of their KEGG reaction, so a group may be only a fragment of its pathway. Arrows are two-way because the pipeline did not curate directions.

(continued) or MetaCyc_GHSL_1385_MONOMER_3056 or MetaCyc_GHSL_1385_MONOMER_3057 or MetaCyc_GHSL_1385_MONOMER_3058 or MetaCyc_GHSL_1385_MONOMER_3059 or MetaCyc_GHSL_1385_MONOMER_3060 or MetaCyc_GHSL_1385_MONOMER_3061 or MetaCyc_GHSL_1385_MONOMER_3062 or MetaCyc_GHSL_1385_MONOMER_3063 or MetaCyc_GHSL_1385_MONOMER_3064 or MetaCyc_GHSL_1385_MONOMER_3065 or MetaCyc_GHSL_1385_MONOMER_3066 or MetaCyc_GHSL_1385_MONOMER_3067 or MetaCyc_GHSL_1385_MONOMER_3068 or MetaCyc_GHSL_1385_MONOMER_3069 or MetaCyc_GHSL_1385_MONOMER_3070 or MetaCyc_GHSL_1385_MONOMER_3071 or MetaCyc_GHSL_1385_MONOMER_3072 or MetaCyc_GHSL_1385_MONOMER_3073 or MetaCyc_GHSL_1385_MONOMER_3074 or MetaCyc_GHSL_1385_MONOMER_3075 or MetaCyc_GHSL_1385_MONOMER_3076 or MetaCyc_GHSL_1385_MONOMER_3077 or MetaCyc_GHSL_1385_MONOMER_3078 or MetaCyc_GHSL_1385_MONOMER_3079 or MetaCyc_GHSL_1385_MONOMER_3080 or MetaCyc_GHSL_1385_MONOMER_3081 or MetaCyc_GHSL_1385_MONOMER_3082 or MetaCyc_GHSL_1385_MONOMER_3083 or MetaCyc_GHSL_1385_MONOMER_3084 or MetaCyc_GHSL_1385_MONOMER_3085 or MetaCyc_GHSL_1385_MONOMER_3086 or MetaCyc_GHSL_1385_MONOMER_3087 or MetaCyc_GHSL_1385_MONOMER_3088 or MetaCyc_GHSL_1385_MONOMER_3089 or MetaCyc_GHSL_1385_MONOMER_3090 or MetaCyc_GHSL_1385_MONOMER_3091 or MetaCyc_GHSL_1385_MONOMER_3092 or MetaCyc_GHSL_1385_MONOMER_3093 or MetaCyc_GHSL_1385_MONOMER_3094 or MetaCyc_GHSL_1385_MONOMER_3095 or MetaCyc_GHSL_1385_MONOMER_3096 or MetaCyc_GHSL_1385_MONOMER_3097 or MetaCyc_GHSL_1385_MONOMER_3098 or MetaCyc_GHSL_1385_MONOMER_3099 or MetaCyc_GHSL_1385_MONOMER_3100 or MetaCyc_GHSL_1385_MONOMER_3101 or MetaCyc_GHSL_1385_MONOMER_3102 or MetaCyc_GHSL_1385_MONOMER_3103 or MetaCyc_GHSL_1385_MONOMER_3104 or MetaCyc_GHSL_1385_MONOMER_3105 or MetaCyc_GHSL_1385_MONOMER_3106 or MetaCyc_GHSL_1385_MONOMER_3107 or MetaCyc_GHSL_1385_MONOMER_3108 or MetaCyc_GHSL_1385_MONOMER_3109 or MetaCyc_GHSL_1385_MONOMER_3110 or MetaCyc_GHSL_1385_MONOMER_3111 or MetaCyc_GHSL_1385_MONOMER_3112 or MetaCyc_GHSL_1385_MONOMER_3113 or MetaCyc_GHSL_1385_MONOMER_3114 or MetaCyc_GHSL_1385_MONOMER_3115 or MetaCyc_GHSL_1385_MONOMER_3116 or MetaCyc_GHSL_1385_MONOMER_3117 or MetaCyc_GHSL_1385_MONOMER_3118 or MetaCyc_GHSL_1385_MONOMER_3119 or MetaCyc_GHSL_1385_MONOMER_3120 or MetaCyc_GHSL_1385_MONOMER_3121 or MetaCyc_GHSL_1385_MONOMER_3122 or MetaCyc_GHSL_1385_MONOMER_3123 or MetaCyc_GHSL_1385_MONOMER_3124 or MetaCyc_GHSL_1385_MONOMER_3125 or MetaCyc_GHSL_1385_MONOMER_3126 or MetaCyc_GHSL_1385_MONOMER_3127 or MetaCyc_GHSL_1385_MONOMER_3128 or MetaCyc_GHSL_1385_MONOMER_3129 or MetaCyc_GHSL_1385_MONOMER_3130 or MetaCyc_GHSL_1385_MONOMER_3131 or MetaCyc_GHSL_1385_MONOMER_3132 or MetaCyc_GHSL_1385_MONOMER_3133 or MetaCyc_GHSL_1385_MONOMER_3134 or MetaCyc_GHSL_1385_MONOMER_3135 or MetaCyc_GHSL_1385_MONOMER_3136 or MetaCyc_GHSL_1385_MONOMER_3137 or MetaCyc_GHSL_1385_MONOMER_3138 or MetaCyc_GHSL_1385_MONOMER_3139 or MetaCyc_GHSL_1385_MONOMER_3140 or MetaCyc_GHSL_1385_MONOMER_3141 or MetaCyc_GHSL_1385_MONOMER_3142 or MetaCyc_GHSL_1385_MONOMER_3143 or MetaCyc_GHSL_1385_MONOMER_3144 or MetaCyc_GHSL_1385_MONOMER_3145 or MetaCyc_GHSL_1385_MONOMER_3146 or MetaCyc_GHSL_1385_MONOMER_3147 or MetaCyc_GHSL_1385_MONOMER_3148 or MetaCyc_GHSL_1385_MONOMER_3149 or MetaCyc_GHSL_1385_MONOMER_3150 or MetaCyc_GHSL_1385_MONOMER_3151 or MetaCyc_GHSL_1385_MONOMER_3152 or MetaCyc_GHSL_1385_MONOMER_3153 or MetaCyc_GHSL_1385_MONOMER_3154 or MetaCyc_GHSL_1385_MONOMER_3155 or MetaCyc_GHSL_1385_MONOMER_3156 or MetaCyc_GHSL_1385_MONOMER_3157 or MetaCyc_GHSL_1385_MONOMER_3158 or MetaCyc_GHSL_1385_MONOMER_3159 or MetaCyc_GHSL_1385_MONOMER_3160 or MetaCyc_GHSL_1385_MONOMER_3161 or MetaCyc_GHSL_1385_MONOMER_3162 or MetaCyc_GHSL_1385_MONOMER_3163 or MetaCyc_GHSL_1385_MONOMER_3164 or MetaCyc_GHSL_1385_MONOMER_3165 or MetaCyc_GHSL_1385_MONOMER_3166 or MetaCyc_GHSL_1385_MONOMER_3167 or MetaCyc_GHSL_1385_MONOMER_3168 or MetaCyc_GHSL_1385_MONOMER_3169 or MetaCyc_GHSL_1385_MONOMER_3170 or MetaCyc_GHSL_1385_MONOMER_3171 or MetaCyc_GHSL_1385_MONOMER_3172 or MetaCyc_GHSL_1385_MONOMER_3173 or MetaCyc_GHSL_1385_MONOMER_3174 or MetaCyc_GHSL_1385_MONOMER_3175 or MetaCyc_GHSL_1385_MONOMER_3176 or MetaCyc_GHSL_1385_MONOMER_3177 or MetaCyc_GHSL_1385_MONOMER_3178 or MetaCyc_GHSL_1385_MONOMER_3179 or MetaCyc_GHSL_1385_MONOMER_3180 or MetaCyc_GHSL_1385_MONOMER_3181 or MetaCyc_GHSL_1385_MONOMER_3182 or MetaCyc_GHSL_1385_MONOMER_3183 or MetaCyc_GHSL_1385_MONOMER_3184 or MetaCyc_GHSL_1385_MONOMER_3185 or MetaCyc_GHSL_1385_MONOMER_3186 or MetaCyc_GHSL_1385_MONOMER_3187 or MetaCyc_GHSL_1385_MONOMER_3188 or MetaCyc_GHSL_1385_MONOMER_3189 or MetaCyc_GHSL_1385_MONOMER_3190 or MetaCyc_GHSL_1385_MONOMER_3191 or MetaCyc_GHSL_1385_MONOMER_3192 or MetaCyc_GHSL_1385_MONOMER_3193 or MetaCyc_GHSL_1385_MONOMER_3194 or MetaCyc_GHSL_1385_MONOMER_3195 or MetaCyc_GHSL_1385_MONOMER_3196 or MetaCyc_GHSL_1385_MONOMER_3197 or MetaCyc_GHSL_1385_MONOMER_3198 or MetaCyc_GHSL_1385_MONOMER_3199 or MetaCyc_GHSL_1385_MONOMER_3200 or MetaCyc_GHSL_1385_MONOMER_3201 or MetaCyc_GHSL_1385_MONOMER_3202 or MetaCyc_GHSL_1385_MONOMER_3203 or MetaCyc_GHSL_1385_MONOMER_3204 or MetaCyc_GHSL_1385_MONOMER_3205 or MetaCyc_GHSL_1385_MONOMER_3206 or MetaCyc_GHSL_1385_MONOMER_3207 or MetaCyc_GHSL_1385_MONOMER_3208 or MetaCyc_GHSL_1385_MONOMER_3209 or MetaCyc_GHSL_1385_MONOMER_3210 or MetaCyc_GHSL_1385_MONOMER_3211 or MetaCyc_GHSL_1385_MONOMER_3212 or MetaCyc_GHSL_1385_MONOMER_3213 or MetaCyc_GHSL_1385_MONOMER_3214 or MetaCyc_GHSL_1385_MONOMER_3215 or MetaCyc_GHSL_1385_MONOMER_3216 or MetaCyc_GHSL_1385_MONOMER_3217 or MetaCyc_GHSL_1385_MONOMER_3218 or MetaCyc_GHSL_1385_MONOMER_3219 or MetaCyc_GHSL_1385_MONOMER_3220 or MetaCyc_GHSL_1385_MONOMER_3221 or MetaCyc_GHSL_1385_MONOMER_3222 or MetaCyc_GHSL_1385_MONOMER_3223 or MetaCyc_GHSL_1385_MONOMER_3224 or MetaCyc_GHSL_1385_MONOMER_3225 or MetaCyc_GHSL_1385_MONOMER_3226 or MetaCyc_GHSL_1385_MONOMER_3227 or MetaCyc_GHSL_1385_MONOMER_3228 or MetaCyc_GHSL_1385_MONOMER_3229 or MetaCyc_GHSL_1385_MONOMER_3230 or MetaCyc_GHSL_1385_MONOMER_3231 or MetaCyc_GHSL_1385_MONOMER_3232 or MetaCyc_GHSL_1385_MONOMER_3233 or MetaCyc_GHSL_1385_MONOMER_3234 or MetaCyc_GHSL_1385_MONOMER_3235 or MetaCyc_GHSL_1385_MONOMER_3236 or MetaCyc_GHSL_1385_MONOMER_3237 or MetaCyc_GHSL_1385_MONOMER_3238 or MetaCyc_GHSL_1385_MONOMER_3239 or MetaCyc_GHSL_1385_MONOMER_3240 or MetaCyc_GHSL_1385_MONOMER_3241 or MetaCyc_GHSL_1385_MONOMER_3242 or MetaCyc_GHSL_1385_MONOMER_3243 or MetaCyc_GHSL_1385_MONOMER_3244 or MetaCyc_GHSL_1385_MONOMER_3245 or MetaCyc_GHSL_1385_MONOMER_3246 or MetaCyc_GHSL_1385_MONOMER_3247 or MetaCyc_GHSL_1385_MONOMER_3248 or MetaCyc_GHSL_1385_MONOMER_3249 or MetaCyc_GHSL_1385_MONOMER_3250 or MetaCyc_GHSL_1385_MONOMER_3251 or MetaCyc_GHSL_1385_MONOMER_3252 or MetaCyc_GHSL_1385_MONOMER_3253 or MetaCyc_GHSL_1385_MONOMER_3254 or MetaCyc_GHSL_1385_MONOMER_3255 or MetaCyc_GHSL_1385_MONOMER_3256 or MetaCyc_GHSL_1385_MONOMER_3257 or MetaCyc_GHSL_1385_MONOMER_3258 or MetaCyc_GHSL_1385_MONOMER_3259 or MetaCyc_GHSL_1385_MONOMER_3260 or MetaCyc_GHSL_1385_MONOMER_3261 or MetaCyc_GHSL_1385_MONOMER_3262 or MetaCyc_GHSL_1385_MONOMER_3263 or MetaCyc_GHSL_1385_MONOMER_3264 or MetaCyc_GHSL_1385_MONOMER_3265 or MetaCyc_GHSL_1385_MONOMER_3266 or MetaCyc_GHSL_1385_MONOMER_3267 or MetaCyc_GHSL_1385_MONOMER_3268 or MetaCyc_GHSL_1385_MONOMER_3269 or MetaCyc_GHSL_1385_MONOMER_3270 or MetaCyc_GHSL_1385_MONOMER_3271 or MetaCyc_GHSL_1385_MONOMER_3272 or MetaCyc_GHSL_1385_MONOMER_3273 or MetaCyc_GHSL_1385_MONOMER_3274 or MetaCyc_GHSL_1385_MONOMER_3275 or MetaCyc_GHSL_1385_MONOMER_3276 or MetaCyc_GHSL_1385_MONOMER_3277 or MetaCyc_GHSL_1385_MONOMER_3278 or MetaCyc_GHSL_1385_MONOMER_3279 or MetaCyc_GHSL_1385_MONOMER_3280 or MetaCyc_GHSL_1385_MONOMER_3281 or MetaCyc_GHSL_1385_MONOMER_3282 or MetaCyc_GHSL_1385_MONOMER_3283 or MetaCyc_GHSL_1385_MONOMER_3284 or MetaCyc_GHSL_1385_MONOMER_3285 or MetaCyc_GHSL_1385_MONOMER_3286 or MetaCyc_GHSL_1385_MONOMER_3287 or MetaCyc_GHSL_1385_MONOMER_3288 or MetaCyc_GHSL_1385_MONOMER_3289 or MetaCyc_GHSL_1385_MONOMER_3290 or MetaCyc_GHSL_1385_MONOMER_3291 or MetaCyc_GHSL_1385_MONOMER_3292 or MetaCyc_GHSL_1385_MONOMER_3293 or MetaCyc_GHSL_1385_MONOMER_3294 or MetaCyc_GHSL_1385_MONOMER_3295 or MetaCyc_GHSL_1385_MONOMER_3296 or MetaCyc_GHSL_1385_MONOMER_3297 or MetaCyc_GHSL_1385_MONOMER_3298 or MetaCyc_GHSL_1385_MONOMER_3299 or MetaCyc_GHSL_1385_MONOMER_3300 or MetaCyc_GHSL_1385_MONOMER_3301 or MetaCyc_GHSL_1385_MONOMER_3302 or MetaCyc_GHSL_1385_MONOMER_3303 or MetaCyc_GHSL_1385_MONOMER_3304 or MetaCyc_GHSL_1385_MONOMER_3305 or MetaCyc_GHSL_1385_MONOMER_3306 or MetaCyc_GHSL_1385_MONOMER_3307 or MetaCyc_GHSL_1385_MONOMER_3308 or MetaCyc_GHSL_1385_MONOMER_3309 or MetaCyc_GHSL_1385_MONOMER_3310 or MetaCyc_GHSL_1385_MONOMER_3311 or MetaCyc_GHSL_1385_MONOMER_3312 or MetaCyc_GHSL_1385_MONOMER_3313 or MetaCyc_GHSL_1385_MONOMER_3314 or MetaCyc_GHSL_1385_MONOMER_3315 or MetaCyc_GHSL_1385_MONOMER_3316 or MetaCyc_GHSL_1385_MONOMER_3317 or MetaCyc_GHSL_1385_MONOMER_3318 or MetaCyc_GHSL_1385_MONOMER_3319 or MetaCyc_GHSL_1385_MONOMER_3320 or MetaCyc_GHSL_1385_MONOMER_3321 or MetaCyc_GHSL_1385_MONOMER_3322 or MetaCyc_GHSL_1385_MONOMER_3323 or MetaCyc_GHSL_1385_MONOMER_3324 or MetaCyc_GHSL_1385_MONOMER_3325 or MetaCyc_GHSL_1385_MONOMER_3326 or MetaCyc_GHSL_1385_MONOMER_3327 or MetaCyc_GHSL_1385_MONOMER_3328 or MetaCyc_GHSL_1385_MONOMER_3329 or MetaCyc_GHSL_1385_MONOMER_3330 or MetaCyc_GHSL_1385_MONOMER_3331 or MetaCyc_GHSL_1385_MONOMER_3332 or MetaCyc_GHSL_1385_MONOMER_3333 or MetaCyc_GHSL_1385_MONOMER_3334 or MetaCyc_GHSL_1385_MONOMER_3335 or MetaCyc_GHSL_1385_MONOMER_3336 or MetaCyc_GHSL_1385_MONOMER_3337 or MetaCyc_GHSL_1385_MONOMER_3338 or MetaCyc_GHSL_1385_MONOMER_3339 or MetaCyc_GHSL_1385_MONOMER_3340 or MetaCyc_GHSL_1385_MONOMER_3341 or MetaCyc_GHSL_1385_MONOMER_3342 or MetaCyc_GHSL_1385_MONOMER_3343 or MetaCyc_GHSL_1385_MONOMER_3344 or MetaCyc_GHSL_1385_MONOMER_3345 or MetaCyc_GHSL_1385_MONOMER_3346 or MetaCyc_GHSL_1385_MONOMER_3347 or MetaCyc_GHSL_1385_MONOMER_3348 or MetaCyc_GHSL_1385_MONOMER_3349 or MetaCyc_GHSL_1385_MONOMER_3350 or MetaCyc_GHSL_1385_MONOMER_3351 or MetaCyc_GHSL_1385_MONOMER_3352 or MetaCyc_GHSL_1385_MONOMER_3353 or MetaCyc_GHSL_1385_MONOMER_3354 or MetaCyc_GHSL_1385_MONOMER_3355 or MetaCyc_GHSL_1385_MONOMER_3356 or MetaCyc_GHSL_1385_MONOMER_3357 or MetaCyc_GHSL_1385_MONOMER_3358 or MetaCyc_GHSL_1385_MONOMER_3359 or MetaCyc_GHSL_1385_MONOMER_3360 or MetaCyc_GHSL_1385_MONOMER_3361 or MetaCyc_GHSL_1385_MONOMER_3362 or MetaCyc_GHSL_1385_MONOMER_3363 or MetaCyc_GHSL_1385_MONOMER_3364 or MetaCyc_GHSL_1385_MONOMER_3365 or MetaCyc_GHSL_1385_MONOMER_3366 or MetaCyc_GHSL_1385_MONOMER_3367 or MetaCyc_GHSL_1385_MONOMER_3368 or MetaCyc_GHSL_1385_MONOMER_3369 or MetaCyc_GHSL_1385_MONOMER_3370 or MetaCyc_GHSL_1385_MONOMER_3371 or MetaCyc_GHSL_1385_MONOMER_3372 or MetaCyc_GHSL_1385_MONOMER_3373 or MetaCyc_GHSL_1385_MONOMER_3374 or MetaCyc_GHSL_1385_MONOMER_3375 or MetaCyc_GHSL_1385_MONOMER_3376 or MetaCyc_GHSL_1385_MONOMER_3377 or MetaCyc_GHSL_1385_MONOMER_3378 or MetaCyc_GHSL_1385_MONOMER_3379 or MetaCyc_GHSL_1385_MONOMER_3380 or MetaCyc_GHSL_1385_MONOMER_3381 or MetaCyc_GHSL_1385_MONOMER_3382 or MetaCyc_GHSL_1385_MONOMER_3383 or MetaCyc_GHSL_1385_MONOMER_3384 or MetaCyc_GHSL_1385_MONOMER_3385 or MetaCyc_GHSL_1385_MONOMER_3386 or MetaCyc_GHSL_1385_MONOMER_3387 or MetaCyc_GHSL_1385_MONOMER_3388 or MetaCyc_GHSL_1385_MONOMER_3389 or MetaCyc_GHSL_1385_MONOMER_3390 or MetaCyc_GHSL_1385_MONOMER_3391 or MetaCyc_GHSL_1385_MONOMER_3392 or MetaCyc_GHSL_1385_MONOMER_3393 or MetaCyc_GHSL_1385_MONOMER_3394 or MetaCyc_GHSL_1385_MONOMER_3395 or MetaCyc_GHSL_1385_MONOMER_3396 or MetaCyc_GHSL_1385_MONOMER_3397 or MetaCyc_GHSL_1385_MONOMER_3398 or MetaCyc_GHSL_1385_MONOMER_3399 or MetaCyc_GHSL_1385_MONOMER_3400 or MetaCyc_GHSL_1385_MONOMER_3401 or MetaCyc_GHSL_1385_MONOMER_3402 or MetaCyc_GHSL_1385_MONOMER_3403 or MetaCyc_GHSL_1385_MONOMER_3404 or MetaCyc_GHSL_1385_MONOMER_3405 or MetaCyc_GHSL_1385_MONOMER_3406 or MetaCyc_GHSL_1385_MONOMER_3407 or MetaCyc_GHSL_1385_MONOMER_3408 or MetaCyc_GHSL_1385_MONOMER_3409 or MetaCyc_GHSL_1385_MONOMER_3410 or MetaCyc_GHSL_1385_MONOMER_3411 or MetaCyc_GHSL_1385_MONOMER_3412 or MetaCyc_GHSL_1385_MONOMER_3413 or MetaCyc_GHSL_1385_MONOMER_3414 or MetaCyc_GHSL_1385_MONOMER_3415 or MetaCyc_GHSL_1385_MONOMER_3416 or MetaCyc_GHSL_1385_MONOMER_3417 or MetaCyc_GHSL_1385_MONOMER_3418 or MetaCyc_GHSL_1385_MONOMER_3419 or MetaCyc_GHSL_1385_MONOMER_3420 or MetaCyc_GHSL_1385_MONOMER_3421 or MetaCyc_GHSL_1385_MONOMER_3422 or MetaCyc_GHSL_1385_MONOMER_3423 or MetaCyc_GHSL_1385_MONOMER_3424 or MetaCyc_GHSL_1385_MONOMER_3425 or MetaCyc_GHSL_1385_MONOMER_3426 or MetaCyc_GHSL_1385_MONOMER_3427 or MetaCyc_GHSL_1385_MONOMER_3428 or MetaCyc_GHSL_1385_MONOMER_3429 or MetaCyc_GHSL_1385_MONOMER_3430 or MetaCyc_GHSL_1385_MONOMER_3431 or MetaCyc_GHSL_1385_MONOMER_3432 or MetaCyc_GHSL_1385_MONOMER_3433 or MetaCyc_GHSL_1385_MONOMER_3434 or MetaCyc_GHSL_1385_MONOMER_3435 or MetaCyc_GHSL_1385_MONOMER_3436 or MetaCyc_GHSL_1385_MONOMER_3437 or MetaCyc_GHSL_1385_MONOMER_3438 or MetaCyc_GHSL_1385_MONOMER_3439 or MetaCyc_GHSL_1385_MONOMER_3440 or MetaCyc_GHSL_1385_MONOMER_3441 or MetaCyc_GHSL_1385_MONOMER_3442 or MetaCyc_GHSL_1385_MONOMER_3443 or MetaCyc_GHSL_1385_MONOMER_3444 or MetaCyc_GHSL_1385_MONOMER_3445 or MetaCyc_GHSL_1385_MONOMER_3446 or MetaCyc_GHSL_1385_MONOMER_3447 or MetaCyc_GHSL_1385_MONOMER_3448 or MetaCyc_GHSL_1385_MONOMER_3449 or MetaCyc_GHSL_1385_MONOMER_3450 or MetaCyc_GHSL_1385_MONOMER_3451 or MetaCyc_GHSL_1385_MONOMER_3452 or MetaCyc_GHSL_1385_MONOMER_3453 or MetaCyc_GHSL_1385_MONOMER_3454 or MetaCyc_GHSL_1385_MONOMER_3455 or MetaCyc_GHSL_1385_MONOMER_3456 or MetaCyc_GHSL_1385_MONOMER_3457 or MetaCyc_GHSL_1385_MONOMER_3458 or MetaCyc_GHSL_1385_MONOMER_3459 or MetaCyc_GHSL_1385_MONOMER_3460 or MetaCyc_GHSL_1385_MONOMER_3461 or MetaCyc_GHSL_1385_MONOMER_3462 or MetaCyc_GHSL_1385_MONOMER_3463 or MetaCyc_GHSL_1385_MONOMER_3464 or MetaCyc_GHSL_1385_MONOMER_3465 or MetaCyc_GHSL_1385_MONOMER_3466 or MetaCyc_GHSL_1385_MONOMER_3467 or MetaCyc_GHSL_1385_MONOMER_3468 or MetaCyc_GHSL_1385_MONOMER_3469 or MetaCyc_GHSL_1385_MONOMER_3470 or MetaCyc_GHSL_1385_MONOMER_3471 or MetaCyc_GHSL_1385_MONOMER_3472 or MetaCyc_GHSL_1385_MONOMER_3473 or MetaCyc_GHSL_1385_MONOMER_3474 or MetaCyc_GHSL_1385_MONOMER_3475 or MetaCyc_GHSL_1385_MONOMER_3476 or MetaCyc_GHSL_1385_MONOMER_3477 or MetaCyc_GHSL_1385_MONOMER_3478 or MetaCyc_GHSL_1385_MONOMER_3479 or MetaCyc_GHSL_1385_MONOMER_3480 or MetaCyc_GHSL_1385_MONOMER_3481 or MetaCyc_GHSL_1385_MONOMER_3482 or MetaCyc_GHSL_1385_MONOMER_3483 or MetaCyc_GHSL_1385_MONOMER_3484 or MetaCyc_GHSL_1385_MONOMER_3485 or MetaCyc_GHSL_1385_MONOMER_3486 or MetaCyc_GHSL_1385_MONOMER_3487 or MetaCyc_GHSL_1385_MONOMER_3488 or MetaCyc_GHSL_1385_MONOMER_3489 or MetaCyc_GHSL_1385_MONOMER_3490 or MetaCyc_GHSL_1385_MONOMER_3491 or MetaCyc_GHSL_1385_MONOMER_3492 or MetaCyc_GHSL_1385_MONOMER_3493 or MetaCyc_GHSL_1385_MONOMER_3494 or MetaCyc_GHSL_1385_MONOMER_3495 or MetaCyc_GHSL_1385_MONOMER_3496 or MetaCyc_GHSL_1385_MONOMER_3497 or MetaCyc_GHSL_1385_MONOMER_3498 or MetaCyc_GHSL_1385_MONOMER_3499 or MetaCyc_GHSL_1385_MONOMER_3500 or MetaCyc_GHSL_1385_MONOMER_3501 or MetaCyc_GHSL_1385_MONOMER_3502 or MetaCyc_GHSL_1385_MONOMER_3503 or MetaCyc_GHSL_1385_MONOMER_3504 or MetaCyc_GHSL_1385_MONOMER_3505 or MetaCyc_GHSL_1385_MONOMER_3506 or MetaCyc_GHSL_1385_MONOMER_3507 or MetaCyc_GHSL_1385_MONOMER_3508 or MetaCyc_GHSL_1385_MONOMER_3509 or MetaCyc_GHSL_1385_MONOMER_3510 or MetaCyc_GHSL_1385_MONOMER_3511 or MetaCyc_GHSL_1385_MONOMER_3512 or MetaCyc_GHSL_1385_MONOMER_3513 or MetaCyc_GHSL_1385_MONOMER_3514 or MetaCyc_GHSL_1385_MONOMER_3515 or MetaCyc_GHSL_1385_MONOMER_3516 or MetaCyc_GHSL_1385_MONOMER_3517 or MetaCyc_GHSL_1385_MONOMER_3518 or MetaCyc_GHSL_1385_MONOMER_3519 or MetaCyc_GHSL_1385_MONOMER_3520 or MetaCyc_GHSL_1385_MONOMER_3521 or MetaCyc_GHSL_1385_MONOMER_3522 or MetaCyc_GHSL_1385_MONOMER_3523 or MetaCyc_GHSL_1385_MONOMER_3524 or MetaCyc_GHSL_1385_MONOMER_3525 or MetaCyc_GHSL_1385_MONOMER_3526 or MetaCyc_GHSL_1385_MONOMER_3527 or MetaCyc_GHSL_1385_MONOMER_3528 or MetaCyc_GHSL_1385_MONOMER_3529 or MetaCyc_GHSL_1385_MONOMER_3530 or MetaCyc_GHSL_1385_MONOMER_3531 or MetaCyc_GHSL_1385_MONOMER_3532 or MetaCyc_GHSL_1385_MONOMER_3533 or MetaCyc_GHSL_1385_MONOMER_3534 or MetaCyc_GHSL_1385_MONOMER_3535 or MetaCyc_GHSL_1385_MONOMER_3536 or MetaCyc_GHSL_1385_MONOMER_3537 or MetaCyc_GHSL_1385_MONOMER_3538 or MetaCyc_GHSL_1385_MONOMER_3539 or MetaCyc_GHSL_1385_MONOMER_3540 or MetaCyc_GHSL_1385_MONOMER_3541 or MetaCyc_GHSL_1385_MONOMER_3542 or MetaCyc_GHSL_1385_MONOMER_3543 or MetaCyc_GHSL_1385_MONOMER_3544 or MetaCyc_GHSL_1385_MONOMER_3545 or MetaCyc_GHSL_1385_MONOMER_3546 or MetaCyc_GHSL_1385_MONOMER_3547 or MetaCyc_GHSL_1385_MONOMER_3548 or MetaCyc_GHSL_1385_MONOMER_3549 or MetaCyc_GHSL_1385_MONOMER_3550 or MetaCyc_GHSL_1385_MONOMER_3551 or MetaCyc_GHSL_1385_MONOMER_3552 or MetaCyc_GHSL_1385_MONOMER_3553 or MetaCyc_GHSL_1385_MONOMER_3554 or MetaCyc_GHSL_1385_MONOMER_3555 or MetaCyc_GHSL_1385_MONOMER_3556 or MetaCyc_GHSL_1385_MONOMER_3557 or MetaCyc_GHSL_1385_MONOMER_3558 or MetaCyc_GHSL_1385_MONOMER_3559 or MetaCyc_GHSL_1385_MONOMER_3560 or MetaCyc_GHSL_1385_MONOMER_3561 or MetaCyc_GHSL_1385_MONOMER_3562 or MetaCyc_GHSL_1385_MONOMER_3563 or MetaCyc_GHSL_1385_MONOMER_3564 or MetaCyc_GHSL_1385_MONOMER_3565 or MetaCyc_GHSL_1385_MONOMER_3566 or MetaCyc_GHSL_1385_MONOMER_3567 or MetaCyc_GHSL_1385_MONOMER_3568 or MetaCyc_GHSL_1385_MONOMER_3569 or MetaCyc_GHSL_1385_MONOMER_3570 or MetaCyc_GHSL_1385_MONOMER_3571 or MetaCyc_GHSL_1385_MONOMER_3572 or MetaCyc_GHSL_1385_MONOMER_3573 or MetaCyc_GHSL_1385_MONOMER_3574 or MetaCyc_GHSL_1385_MONOMER_3575 or MetaCyc_GHSL_1385_MONOMER_3576 or MetaCyc_GHSL_1385_MONOMER_3577 or MetaCyc_GHSL_1385_MONOMER_3578 or MetaCyc_GHSL_1385_MONOMER_3579 or MetaCyc_GHSL_1385_MONOMER_3580 or MetaCyc_GHSL_1385_MONOMER_3581 or MetaCyc_GHSL_1385_MONOMER_3582 or MetaCyc_GHSL_1385_MONOMER_3583 or MetaCyc_GHSL_1385_MONOMER_3584 or MetaCyc_GHSL_1385_MONOMER_3585 or MetaCyc_GHSL_1385_MONOMER_3586 or MetaCyc_GHSL_1385_MONOMER_3587 or MetaCyc_GHSL_1385_MONOMER_3588 or MetaCyc_GHSL_1385_MONOMER_3589 or MetaCyc_GHSL_1385_MONOMER_3590 or MetaCyc_GHSL_1385_MONOMER_3591 or MetaCyc_GHSL_1385_MONOMER_3592 or MetaCyc_GHSL_1385_MONOMER_3593 or MetaCyc_GHSL_1385_MONOMER_3594 or MetaCyc_GHSL_1385_MONOMER_3595 or MetaCyc_GHSL_1385_MONOMER_3596 or MetaCyc_GHSL_1385_MONOMER_3597 or MetaCyc_GHSL_1385_MONOMER_3598 or MetaCyc_GHSL_1385_MONOMER_3599 or MetaCyc_GHSL_1385_MONOMER_3600 or MetaCyc_GHSL_1385_MONOMER_3601 or MetaCyc_GHSL_1385_MONOMER_3602 or MetaCyc_GHSL_1385_MONOMER_3603 or MetaCyc_GHSL_1385_MONOMER_3604 or MetaCyc_GHSL_1385_MONOMER_3605 or MetaCyc_GHSL_1385_MONOMER_3606 or MetaCyc_GHSL_1385_MONOMER_3607 or MetaCyc_GHSL_1385_MONOMER_3608 or MetaCyc_GHSL_1385_MONOMER_3609 or MetaCyc_GHSL_1385_MONOMER_3610 or MetaCyc_GHSL_1385_MONOMER_3611 or MetaCyc_GHSL_1385_MONOMER_3612 or MetaCyc_GHSL_1385_MONOMER_3613 or MetaCyc_GHSL_1385_MONOMER_3614 or MetaCyc_GHSL_1385_MONOMER_3615 or MetaCyc_GHSL_1385_MONOMER_3616 or MetaCyc_GHSL_1385_MONOMER_3617 or MetaCyc_GHSL_1385_MONOMER_3618 or MetaCyc_GHSL_1385_MONOMER_3619 or MetaCyc_GHSL_1385_MONOMER_3620 or MetaCyc_GHSL_1385_MONOMER_3621 or MetaCyc_GHSL_1385_MONOMER_3622 or MetaCyc_GHSL_1385_MONOMER_3623 or MetaCyc_GHSL_1385_MONOMER_3624 or MetaCyc_GHSL_1385_MONOMER_3625 or MetaCyc_GHSL_1385_MONOMER_3626 or MetaCyc_GHSL_1385_MONOMER_3627 or MetaCyc_GHSL_1385_MONOMER_3628 or MetaCyc_GHSL_1385_MONOMER_3629 or MetaCyc_GHSL_1385_MONOMER_3630 or MetaCyc_GHSL_1385_MONOMER_3631 or MetaCyc_GHSL_1385_MONOMER_3632 or MetaCyc_GHSL_1385_MONOMER_3633 or MetaCyc_GHSL_1385_MONOMER_3634 or MetaCyc_GHSL_1385_MONOMER_3635 or MetaCyc_GHSL_1385_MONOMER_3636 or MetaCyc_GHSL_1385_MONOMER_3637 or MetaCyc_GHSL_1385_MONOMER_3638 or MetaCyc_GHSL_1385_MONOMER_3639 or MetaCyc_GHSL_1385_MONOMER_3640 or MetaCyc_GHSL_1385_MONOMER_3641 or MetaCyc_GHSL_1385_MONOMER_3642